One subsystem of AGORA2 Escherichia coli 9 0111, a genome-scale metabolic model of Escherichia coli 9 0111, version 2.01: 15 reactions and 23 genes.

reaction | equation | compartment | EC | gene rule | PMID
galactose-6-phosphate isomerase | 6-Phospho-D-galactose <-> D-Tagatose 6-phosphate | cytosol | 5.3.1.26 | EC90111_RS01470 or WP_000151734.1 | -
Galactitol-1-phosphate dehydrogenase | Galactitol 1-phosphate + Nicotinamide adenine dinucleotide <-> proton + Nicotinamide adenine dinucleotide - reduced + D-Tagatose 6-phosphate | cytosol | 1.1.1.251 | (EC90111_RS20260 or WP_000844263.1) or (EC90111_RS20260 or WP_000844263.1) | -
galactonate dehydratase | D-Galactonate -> 2-Dehydro-3-deoxy-D-galactonate + Water | cytosol | 4.2.1.6 | EC90111_RS04955 or EC90111_RS04955 | -
2-dehydro-3-deoxygalactonokinase | 2-Dehydro-3-deoxy-D-galactonate + ATP -> 2-Dehydro-3-deoxy-D-galactonate 6-phosphate + ADP + proton | cytosol | 2.7.1.58 | EC90111_RS04945 | -
2-dehydro-3-deoxy-6-phosphogalactonate aldolase | 2-Dehydro-3-deoxy-D-galactonate 6-phosphate <-> Glyceraldehyde 3-phosphate + Pyruvate | cytosol | 4.1.2.21 | EC90111_RS04950 or EC90111_RS07075 | -
Tagatose-bisphosphate aldolase | D-Tagatose 1,6-biphosphate <-> Dihydroxyacetone phosphate + Glyceraldehyde 3-phosphate | cytosol | 4.1.2.40 | EC90111_RS06675 | -
galactitol-1-phosphate:NAD+ oxidoreductase | Galactitol 1-phosphate + Nicotinamide adenine dinucleotide <-> L-Tagatose 6-phosphate + Nicotinamide adenine dinucleotide - reduced | cytosol | - | WP_000844263.1 or EC90111_RS20260 | -
3-Ketolactose galactohydrolase | 3-Ketolactose + Water <-> 3-Keto-beta-D-galactose + beta D-glucose | cytosol | - | EC90111_RS02220 | -
b-galactosidase | Water + Lactose -> D-Galactose + D-glucose | cytosol | 3.2.1.23 | EC90111_RS02220 or EC90111_RS02220 | -
Galactokinase | ATP + D-Galactose -> ADP + D-galactopyranose 1-phosphate + proton | cytosol | 2.7.1.6 | WP_000053415.1 or EC90111_RS11520 | -
Galactose-1-Phosphate Uridylyltransferase | D-galactopyranose 1-phosphate + proton + UTP <-> Diphosphate + UDP-D-galactose(2-) | cytosol | 2.7.7.10, 2.7.7.64 | EC90111_RS11525 or WP_000191518.1 | -
UDPglucose 4-Epimerase | UDPglucose <-> UDP-D-galactose(2-) | cytosol | 5.1.3.2 | WP_001265443.1 or EC90111_RS11530 or EC90111_RS20035 or EC90111_RS19985 | -
UDPglucose-Hexose-1-Phosphate Uridylyltransferase | D-galactopyranose 1-phosphate + UDPglucose <-> D-Glucose 1-phosphate + UDP-D-galactose(2-) | cytosol | 2.7.7.12 | - | -
UTP-Glucose-1-Phosphate Uridylyltransferase | D-Glucose 1-phosphate + proton + UTP <-> Diphosphate + UDPglucose | cytosol | 2.7.7.9 | EC90111_RS20030 or WP_000183060.1 or WP_000718995.1 or EC90111_RS12260 | -
1,4-Lactone hydroxyacylhydrolase | 1,4-Lactone + Water <-> 4-Hydroxyacid + proton | cytosol | - | WP_000635555.1 | -

Subsystem: Galactose metabolism